A KEGG organism pathway
Organism: Zymomonas mobilis subsp. mobilis ATCC 10988 (Prokaryotes > Bacteria > Alphaproteobacteria > Zymomonas)
Derived from the reference map by orthology, which does not show that the pathway is active here.

Reaction sequence 1:
1. Malonyl-[acyl-carrier protein] => Malonyl-[acp] methyl ester. S-Adenosyl-L-methionine + Malonyl-[acyl-carrier protein] <=> S-Adenosyl-L-homocysteine + Malonyl-[acp] methyl ester (R09543, EC 2.1.1.197). Catalysed by malonyl-CoA O-methyltransferase: Zmob_1252.
2. Malonyl-[acp] methyl ester => 3-Ketoglutaryl-[acp] methyl ester. Malonyl-[acp] methyl ester + Malonyl-[acyl-carrier protein] <=> 3-Ketoglutaryl-[acp] methyl ester + CO2 + Acyl-carrier protein (R10115, EC 2.3.1.179). Catalysed by 3-oxoacyl-[acyl-carrier-protein] synthase II: Zmob_0064.
3. 3-Ketoglutaryl-[acp] methyl ester => 3-Hydroxyglutaryl-[acp] methyl ester. 3-Ketoglutaryl-[acp] methyl ester + NADPH + H+ <=> 3-Hydroxyglutaryl-[acp] methyl ester + NADP+ (R10116, EC 1.1.1.100). Catalysed by 3-oxoacyl-[acyl-carrier protein] reductase: Zmob_0112, Zmob_1815.
4. 3-Hydroxyglutaryl-[acp] methyl ester => Enoylglutaryl-[acp] methyl ester. 3-Hydroxyglutaryl-[acp] methyl ester <=> Enoylglutaryl-[acp] methyl ester + H2O (R10117, EC 4.2.1.59). Catalysed by 3-hydroxyacyl-[acyl-carrier-protein] dehydratase: Zmob_0181.
5. Enoylglutaryl-[acp] methyl ester => Glutaryl-[acp] methyl ester. Enoylglutaryl-[acp] methyl ester + NADPH + H+ <=> Glutaryl-[acp] methyl ester + NADP+ (R10118, EC 1.3.1.10). Catalysed by enoyl-[acyl-carrier protein] reductase I: Zmob_1448.
6. Glutaryl-[acp] methyl ester => 3-Ketopimeloyl-[acp] methyl ester. Glutaryl-[acp] methyl ester + Malonyl-[acyl-carrier protein] <=> 3-Ketopimeloyl-[acp] methyl ester + CO2 + Acyl-carrier protein (R10119, EC 2.3.1.179). Catalysed by 3-oxoacyl-[acyl-carrier-protein] synthase II: Zmob_0064.
7. 3-Ketopimeloyl-[acp] methyl ester => 3-Hydroxypimeloyl-[acp] methyl ester. 3-Ketopimeloyl-[acp] methyl ester + NADPH + H+ <=> 3-Hydroxypimeloyl-[acp] methyl ester + NADP+ (R10120, EC 1.1.1.100). Catalysed by 3-oxoacyl-[acyl-carrier protein] reductase: Zmob_0112, Zmob_1815.
8. 3-Hydroxypimeloyl-[acp] methyl ester => Enoylpimeloyl-[acp] methyl ester. 3-Hydroxypimeloyl-[acp] methyl ester <=> Enoylpimeloyl-[acp] methyl ester + H2O (R10121, EC 4.2.1.59). Catalysed by 3-hydroxyacyl-[acyl-carrier-protein] dehydratase: Zmob_0181.
9. Enoylpimeloyl-[acp] methyl ester => Pimeloyl-[acyl-carrier protein] methyl ester. Enoylpimeloyl-[acp] methyl ester + NADPH + H+ <=> Pimeloyl-[acyl-carrier protein] methyl ester + NADP+ (R10122, EC 1.3.1.10). Catalysed by enoyl-[acyl-carrier protein] reductase I: Zmob_1448.
10. Pimeloyl-[acyl-carrier protein] methyl ester => Pimeloyl-[acyl-carrier protein]. Pimeloyl-[acyl-carrier protein] methyl ester + H2O <=> Pimeloyl-[acyl-carrier protein] + Methanol (R09725, EC 3.1.1.85). Catalysed by pimeloyl-[acyl-carrier protein] methyl ester esterase: Zmob_1251.

Reaction sequence 2:
1. Pimeloyl-[acyl-carrier protein] => 8-Amino-7-oxononanoate. Pimeloyl-[acyl-carrier protein] + L-Alanine <=> 8-Amino-7-oxononanoate + Acyl-carrier protein + CO2 (R10124, EC 2.3.1.47). Catalysed by 8-amino-7-oxononanoate synthase: Zmob_1250, Zmob_0071.
2. New starting compound: Pimeloyl-CoA => 8-Amino-7-oxononanoate. Pimeloyl-CoA + L-Alanine <=> 8-Amino-7-oxononanoate + CoA + CO2 (R03210, EC 2.3.1.47). Catalysed by 8-amino-7-oxononanoate synthase: Zmob_1250, Zmob_0071.
3. 8-Amino-7-oxononanoate => 7,8-Diaminononanoate. S-Adenosyl-L-methionine + 8-Amino-7-oxononanoate <=> S-Adenosyl-4-methylthio-2-oxobutanoate + 7,8-Diaminononanoate (R03231, EC 2.6.1.62). Catalysed by adenosylmethionine---8-amino-7-oxononanoate aminotransferase: Zmob_1249.
4. 7,8-Diaminononanoate => Dethiobiotin. ATP + 7,8-Diaminononanoate + CO2 <=> ADP + Orthophosphate + Dethiobiotin (R03182, EC 6.3.3.3). Catalysed by dethiobiotin synthetase: Zmob_1252.
5. Dethiobiotin => Biotin. Dethiobiotin + Sulfur donor + 2 S-Adenosyl-L-methionine + 2 e- + 2 H+ <=> Biotin + 2 L-Methionine + 2 5'-Deoxyadenosine (R01078, EC 2.8.1.6). Catalysed by biotin synthase: Zmob_0730.

Further reactions:
  8-Amino-7-(carboxyamino)nonanoate => Dethiobiotin. 8-Amino-7-(carboxyamino)nonanoate + ATP <=> Dethiobiotin + ADP + Orthophosphate (R12934, EC 6.3.3.3). Catalysed by dethiobiotin synthetase: Zmob_1252.
  Biotin => Biotinyl-5'-AMP. ATP + Biotin <=> Diphosphate + Biotinyl-5'-AMP (R01074, EC 6.3.4.15). Catalysed by BirA family transcriptional regulator, biotin operon repressor / biotin---[acetyl-CoA-carboxylase] ligase: Zmob_1298.
  Biotinyl-5'-AMP => Holo-[carboxylase]. Biotinyl-5'-AMP + Apo-[carboxylase] <=> AMP + Holo-[carboxylase] (R05145, EC 6.3.4.15). Catalysed by BirA family transcriptional regulator, biotin operon repressor / biotin---[acetyl-CoA-carboxylase] ligase: Zmob_1298.

Name of this pathway: Biotin metabolism - Zymomonas mobilis subsp. mobilis ATCC 10988
KEGG pathway zmm00780
Class: Metabolism > Metabolism of cofactors and vitamins

Modules complete in this genome:
  Biotin biosynthesis, pimeloyl-ACP/CoA => biotin (M00123)
  Pimeloyl-ACP biosynthesis, BioC-BioH pathway, malonyl-ACP => pimeloyl-ACP (M00572)
